Cardiolipin Biosynthesis CL(22:5(7Z,10Z,13Z,16Z,19Z)/14:0/18:2(9Z,12Z)/22:6(4Z,7Z,10Z,13Z,16Z,19Z)) (SMP0673639)

Organism: Rattus norvegicus
Category: Metabolite Pathway / Metabolic

Summary:
Cardiolipin (CL) is an important component of the inner mitochondrial membrane where it constitutes about 20% of the total lipid composition. It is essential for the optimal function of numerous enzymes that are involved in mitochondrial energy metabolism (Wikipedia). Cardiolipin biosynthesis occurs mainly in the mitochondria, but there also exists an alternative synthesis route for CDP-diacylglycerol that takes place in the endoplasmic reticulum. This second route may supplement this pathway. All membrane-localized enzymes are coloured dark green in the image. First, dihydroxyacetone phosphate (or glycerone phosphate) from glycolysis is used by the cytosolic enzyme glycerol-3-phosphate dehydrogenase [NAD(+)] to synthesize sn-glycerol 3-phosphate. Second, the mitochondrial outer membrane enzyme glycerol-3-phosphate acyltransferase esterifies an acyl-group to the sn-1 position of sn-glycerol 3-phosphate to form 1-acyl-sn-glycerol 3-phosphate (lysophosphatidic acid or LPA). Third, the enzyme 1-acyl-sn-glycerol-3-phosphate acyltransferase converts LPA into phosphatidic acid (PA or 1,2-diacyl-sn-glycerol 3-phosphate) by esterifying an acyl-group to the sn-2 position of the glycerol backbone. PA is then transferred to the inner mitochondrial membrane to continue cardiolipin synthesis. Fourth, magnesium-dependent phosphatidate cytidylyltransferase catalyzes the conversion of PA into CDP-diacylglycerol. Fifth, CDP-diacylglycerol--glycerol-3-phosphate 3-phosphatidyltransferase synthesizes phosphatidylglycerophosphate (PGP). Sixth, phosphatidylglycerophosphatase and protein-tyrosine phosphatase dephosphorylates PGP to form phosphatidylglycerol (PG). Last, cardiolipin synthase catalyzes the synthesis of cardiolipin by transferring a phosphatidyl group from a second CDP-diacylglycerol to PG. It requires a divalent metal cation cofactor.

References:
PMID 15057822, PMID 22673903, PMID 15489334, PMID 15632090